Cardiolipin Biosynthesis CL(8:0/17:0/21:0/i-22:0) (SMP0664587)

Organism: Rattus norvegicus
Category: Metabolite Pathway / Metabolic
Propagated by homology from SMP0224077

Summary
Cardiolipin (CL) is an important component of the inner mitochondrial membrane where it constitutes about 20% of the total lipid composition. It is essential for the optimal function of numerous enzymes that are involved in mitochondrial energy metabolism (Wikipedia). Cardiolipin biosynthesis occurs mainly in the mitochondria, but there also exists an alternative synthesis route for CDP-diacylglycerol that takes place in the endoplasmic reticulum. This second route may supplement this pathway. All membrane-localized enzymes are coloured dark green in the image. First, dihydroxyacetone phosphate (or glycerone phosphate) from glycolysis is used by the cytosolic enzyme glycerol-3-phosphate dehydrogenase [NAD(+)] to synthesize sn-glycerol 3-phosphate. Second, the mitochondrial outer membrane enzyme glycerol-3-phosphate acyltransferase esterifies an acyl-group to the sn-1 position of sn-glycerol 3-phosphate to form 1-acyl-sn-glycerol 3-phosphate (lysophosphatidic acid or LPA). Third, the enzyme 1-acyl-sn-glycerol-3-phosphate acyltransferase converts LPA into phosphatidic acid (PA or 1,2-diacyl-sn-glycerol 3-phosphate) by esterifying an acyl-group to the sn-2 position of the glycerol backbone. PA is then transferred to the inner mitochondrial membrane to continue cardiolipin synthesis. Fourth, magnesium-dependent phosphatidate cytidylyltransferase catalyzes the conversion of PA into CDP-diacylglycerol. Fifth, CDP-diacylglycerol--glycerol-3-phosphate 3-phosphatidyltransferase synthesizes phosphatidylglycerophosphate (PGP). Sixth, phosphatidylglycerophosphatase and protein-tyrosine phosphatase dephosphorylates PGP to form phosphatidylglycerol (PG). Last, cardiolipin synthase catalyzes the synthesis of cardiolipin by transferring a phosphatidyl group from a second CDP-diacylglycerol to PG. It requires a divalent metal cation cofactor.

References
PMID 15057822, PMID 22673903, PMID 15489334, PMID 15632090